Pyrimidine synthesis in Streptococcus vestibularis F0396
Subsystem of AGORA 1.03 Streptococcus vestibularis F0396, a genome-scale metabolic model of Streptococcus vestibularis F0396. It holds 24 reactions and 17 genes.

- 2 ATP + L-glutamine + H2O + Bicarbonate -> 2 ADP + Carbamoyl phosphate + L-glutamate(1-) + 2 H+ + phosphate in the cytosol. Carbamoyl-Phosphate Synthase (Glutamine-Hydrolysing) (EC 6.3.5.5), encoded by 904306.3.peg.1980 or 904306.3.peg.1981.
- L-aspartate(1-) + Carbamoyl phosphate -> N-Carbamoyl-L-aspartate + H+ + phosphate in the cytosol. aspartate carbamoyltransferase (EC 2.1.3.2), encoded by 904306.3.peg.1979.
- (S)-dihydroorotate + H2O <-> N-Carbamoyl-L-aspartate + H+ in the cytosol. Dihydroorotase (EC 3.5.2.3), encoded by 904306.3.peg.513.
- ATP + L-glutamine + H2O + UTP -> ADP + CTP + L-glutamate(1-) + 2 H+ + phosphate in the cytosol. CTP Synthase (Glutamine) (EC 6.3.4.2), encoded by 904306.3.peg.1746.
- (S)-dihydroorotate + Ubiquinone-8 -> Orotate + Ubiquinol-8 in the cytosol. dihydoorotic acid dehydrogenase (quinone8), encoded by 904306.3.peg.386 or 904306.3.peg.566 or 904306.3.peg.567.
- Orotate + 5-Phospho-alpha-D-ribose 1-diphosphate -> Orotidine 5-phosphate + Diphosphate in the cytosol. Orotidine-5-phosphate pyrophosphate phosphoribosyltransferase, encoded by 904306.3.peg.564.
- H+ + Orotidine 5-phosphate -> CO2 + UMP in the cytosol. Orotidine-5-Phosphate Decarboxylase (EC 4.1.1.23), encoded by 904306.3.peg.565.
- (S)-dihydroorotate + Menaquinone 8 -> Menaquinol 8 + Orotate in the cytosol. dihydroorotic acid (menaquinone-8), encoded by 904306.3.peg.386 or 904306.3.peg.566 or 904306.3.peg.567.
- GTP + Thymidine -> dTMP + GDP + H+ in the cytosol. thymidine kinase GTPThymidine, no gene assigned.
- ATP + Uridine -> ADP + H+ + UMP in the cytosol. Uridine Kinase (ATP:Uridine) (EC 2.7.1.213, 2.7.1.48), encoded by g.3655.peg.1257.
- Cytidine + dCTP -> CMP + dCDP + H+ in the cytosol. cytidine kinase (dCTP:Cytidine), encoded by g.3655.peg.1257.
- Cytidine + dUTP -> CMP + dUDP + H+ in the cytosol. cytidine kinase (dUTP:Cytidine), encoded by g.3655.peg.1257.
- Cytidine + dATP -> CMP + dADP + H+ in the cytosol. cytidine kinase (dATP:Cytidine), encoded by g.3655.peg.1257.
- Cytidine + dGTP -> CMP + dGDP + H+ in the cytosol. cytidine kinase (dGTP:Cytidine), encoded by g.3655.peg.1257.
- Cytidine + dTTP -> CMP + dTDP + H+ in the cytosol. cytidine kinase (dTTP:Cytidine), encoded by g.3655.peg.1257.
- GTP + Uridine -> GDP + H+ + UMP in the cytosol. uridine kinase (GTP:Uridine) (EC 2.7.1.48), encoded by g.3655.peg.1257.
- ITP(3-) + Uridine -> H+ + IDP(3-) + UMP in the cytosol. Urik3 (EC 2.7.1.48), encoded by g.3655.peg.1257.
- Uridine + UTP -> H+ + UDP + UMP in the cytosol. uridine kinase (UTP:Uridine), encoded by g.3655.peg.1257.
- dCTP + Uridine -> dCDP + H+ + UMP in the cytosol. uridine kinase (dCTP:Uridine), encoded by g.3655.peg.1257.
- dUTP + Uridine -> dUDP + H+ + UMP in the cytosol. uridine kinase (dUTP:Uridine), encoded by g.3655.peg.1257.
- dATP + Uridine -> dADP + H+ + UMP in the cytosol. uridine kinase (dATP:Uridine), encoded by g.3655.peg.1257.
- dGTP + Uridine -> dGDP + H+ + UMP in the cytosol. uridine kinase (dGTP:Uridine), encoded by g.3655.peg.1257.
- dTTP + Uridine -> dTDP + H+ + UMP in the cytosol. uridine kinase (dTTP:Uridine), encoded by g.3655.peg.1257.
- alpha-D-Ribose 5-phosphate + uracil <-> H2O + Pseudouridine 5-phosphate in the cytosol. yUMP synthetase, encoded by (g.3655.peg.1329 and g.3655.peg.1942) or (unknown gene and g.3655.peg.1518 and unknown gene and g.3655.peg.1911 and (g.3655.peg.16 or g.3655.peg.941) and unknown gene).